Metabolism of xenobiotics by cytochrome P450 in Haemophilus influenzae PittEE
Subsystem of 374930.9 (emmamglass/PATHGENN), a genome-scale metabolic model of Haemophilus influenzae PittEE. It holds 20 reactions and 3 genes.
The model file names no subsystems; reactions are grouped by the subsystem or pathway that their identifiers have in BiGG, VMH, KEGG or MetaCyc, so a group may be only a fragment of its pathway.
Identifiers like hip:CGSHiEE_02720 are KEGG genes, often of other species, which seem to stand in for this genome's matching genes.

1. glutathione-S-transferase (rxn16246_c), EC 2.5.1.18
   2,3-Epoxyaflatoxin B1 + GSH <=> Aflatoxin B1exo-8,9-epoxide-GSH  (cytosol)
   Genes: hip:CGSHiEE_02720 or cmp:Cha6605_2176

2. 1,1-Dichloroethylene-Epoxide:Glutathione S-(Chloroepoxyethyl)Transferase [2-(S-Glutathionyl)Acetyl-Chloride-Forming] (rxn04895_c), EC 2.5.1.18
   2,2-Dichlorooxirane + GSH <=> 2-(S-Glutathionyl)acetyl chloride + H+ + Cl-  (cytosol)
   Genes: hip:CGSHiEE_02720 or cmp:Cha6605_2176

3. Trichloroethene:Glutathione S-(1,2-Dichlorovinyl)Transferase (rxn04903_c), EC 2.5.1.18
   TCE + GSH <=> DCVG + H+ + Cl-  (cytosol)
   Genes: hip:CGSHiEE_02720 or cmp:Cha6605_2176

4. 2-(S-Glutathionyl)Acetyl-Chloride:Glutathione 2-(S-Glutathionyl)Acetyltransferase (rxn07181_c), EC 2.5.1.18
   GSH + 2-(S-Glutathionyl)acetyl chloride <=> 2-(S-Glutathionyl)acetyl glutathione + H+ + Cl-  (cytosol)
   Genes: hip:CGSHiEE_02720 or cmp:Cha6605_2176

5. Chloroacetyl-Chloride:Glutathione S-Chloroacetyltransferase (rxn04896_c), EC 2.5.1.18
   Chloroacetyl chloride + GSH <=> S-(2-Chloroacetyl)glutathione + H+ + Cl-  (cytosol)
   Genes: hip:CGSHiEE_02720 or cmp:Cha6605_2176

6. 1-Nitro-5-Hydroxy-6-Glutathionyl-5,6-Dihydronaphthalene Glutathione-Lyase (Epoxide-Forming) (rxn04832_c), EC 2.5.1.18
   1-Nitronaphthalene-5,6-oxide + GSH <=> 1-Nitro-5-hydroxy-6-glutathionyl-5,6-dihydronaphthalene  (cytosol)
   Genes: hip:CGSHiEE_02720 or cmp:Cha6605_2176

7. 1-Nitro-7-Hydroxy-8-Glutathionyl-7,8-Dihydronaphthalene Glutathione-Lyase (Epoxide-Forming) (rxn04830_c), EC 2.5.1.18
   1-Nitronaphthalene-7,8-oxide + GSH <=> 1-Nitro-7-hydroxy-8-glutathionyl-7,8-dihydronaphthalene  (cytosol)
   Genes: hip:CGSHiEE_02720 or cmp:Cha6605_2176

8. 2,3-Dihydro-2-S-Glutathionyl-3-Hydroxy Bromobenzene Glutathione-Lyase (Epoxide-Forming) (rxn04873_c), EC 2.5.1.18
   Bromobenzene-2,3-oxide + GSH <=> 2,3-Dihydro-2-S-glutathionyl-3-hydroxy bromobenzene  (cytosol)
   Genes: hip:CGSHiEE_02720 or cmp:Cha6605_2176

9. 7,8-dihydro-7-hydroxy-8-S-glutathionyl-benzo[a]pyrene hydrolase (rxn15652_c), EC 2.5.1.18
   Benzo[a]pyrene-cis-7,8-dihydrodiol + GSH <=> 7,8-Dihydro-7-hydroxy-8-S-glutathionyl-benzo[a]pyrene + H2O  (cytosol)
   Genes: hip:CGSHiEE_02720 or cmp:Cha6605_2176

10. (1S)-Hydroxy-(2S)-Glutathionyl-1,2-Dihydronaphthalene Glutathione-Lyase (Epoxide-Forming) (rxn04811_c), EC 2.5.1.18
   (1S,2R)-Naphthalene epoxide + GSH <=> (1S)-Hydroxy-(2S)-glutathionyl-1,2-dihydronaphthalene  (cytosol)
   Genes: hip:CGSHiEE_02720 or cmp:Cha6605_2176

11. S-(2,2-Dichloro-1-Hydroxy)Ethyl-Glutathione 2,2-Dichloroacetaldehyde-Lyase (Glutathione-Forming) (rxn04894_c), EC 2.5.1.18
   2,2-Dichloroacetaldehyde + GSH <=> S-(2,2-Dichloro-1-hydroxy)ethyl glutathione  (cytosol)
   Genes: hip:CGSHiEE_02720 or cmp:Cha6605_2176

12. 4,5-Dihydro-4-Hydroxy-5-S-Glutathionyl-Benzo[A]Pyrene Glutathione-Lyase (Epoxide-Forming) (rxn04886_c), EC 2.5.1.18
   Benzo[a]pyrene-4,5-oxide + GSH <=> 4,5-Dihydro-4-hydroxy-5-S-glutathionyl-benzo[a]pyrene  (cytosol)
   Genes: hip:CGSHiEE_02720 or cmp:Cha6605_2176

13. 2-Bromoacetaldehyde:Glutathione S-(Formylmethyl)Transferase (rxn31883_c), EC 2.5.1.18
   2-Bromoacetaldehyde + GSH <=> HBr + S-(Formylmethyl)glutathione + H+  (cytosol)
   Genes: hip:CGSHiEE_02720 or cmp:Cha6605_2176

14. 1,2-Dibromoethane:Glutathione Ethylenetransferase (rxn32152_c), EC 2.5.1.18
   1,2-Dibromoethane + GSH <=> Glutathione episulfonium ion + H+ + 2 HBr  (cytosol)
   Genes: hip:CGSHiEE_02720 or cmp:Cha6605_2176

15. (1R)-Glutathionyl-(2R)-Hydroxy-1,2-Dihydronaphthalene Glutathione-Lyase (Epoxide-Forming) (rxn04810_c), EC 2.5.1.18
   GSH + (1S,2R)-Naphthalene epoxide <=> (1R)-Glutathionyl-(2R)-hydroxy-1,2-dihydronaphthalene  (cytosol)
   Genes: hip:CGSHiEE_02720 or cmp:Cha6605_2176

16. 3,4-Dihydro-3-Hydroxy-4-S-Glutathionyl Bromobenzene Glutathione-Lyase (Epoxide-Forming) (rxn04872_c), EC 2.5.1.18
   Bromobenzene-3,4-oxide + GSH <=> 3,4-Dihydro-3-hydroxy-4-S-glutathionyl bromobenzene  (cytosol)
   Genes: hip:CGSHiEE_02720 or cmp:Cha6605_2176

17. 1-Nitro-5-Glutathionyl-6-Hydroxy-5,6-Dihydronaphthalene Glutathione-Lyase (Epoxide-Forming) (rxn04833_c), EC 2.5.1.18
   GSH + 1-Nitronaphthalene-5,6-oxide <=> 1-Nitro-5-glutathionyl-6-hydroxy-5,6-dihydronaphthalene  (cytosol)
   Genes: hip:CGSHiEE_02720 or cmp:Cha6605_2176

18. (1R)-Hydroxy-(2R)-Glutathionyl-1,2-Dihydronaphthalene Glutathione-Lyase (Epoxide-Forming) (rxn04809_c), EC 2.5.1.18
   (1R,2S)-Naphthalene epoxide + GSH <=> (1R)-Hydroxy-(2R)-glutathionyl-1,2-dihydronaphthalene  (cytosol)
   Genes: hip:CGSHiEE_02720 or cmp:Cha6605_2176

19. 1-Nitro-7-Glutathionyl-8-Hydroxy-7,8-Dihydronaphthalene Glutathione-Lyase (Epoxide-Forming) (rxn04831_c), EC 2.5.1.18
   GSH + 1-Nitronaphthalene-7,8-oxide <=> 1-Nitro-7-glutathionyl-8-hydroxy-7,8-dihydronaphthalene  (cytosol)
   Genes: hip:CGSHiEE_02720 or cmp:Cha6605_2176

20. Trichloroethanol:NAD+ oxidoreductase (rxn32682_c), EC 1.1.1.1
   Chloral hydrate + NADH + H+ <=> Trichloroethanol + H2O + NAD  (cytosol)
   Genes: hip:CGSHiEE_02335

Genes: hip:CGSHiEE_02720, cmp:Cha6605_2176, hip:CGSHiEE_02335